model_r1 (LabFisUFV/lista-GEM): Starch and sucrose metabolism
Organism: an organism or community that the file does not name
18 reactions and 34 genes.

reaction | equation | compartment | EC | gene rule | PMID
y000193: alpha,alpha-trehalase | H2O + trehalose -> 2 D-glucose | vacuole | 3.2.1.28 | ODQ72235.1 | -
y000370: exo-1,3-beta-glucan glucohydrase | (1-3)-beta-D-glucan + H2O -> D-glucose | extracellular | 3.2.1.58, 3.2.1.6 | ODQ70880.1 or ODQ74257.1 or ODQ74258.1 or ODQ75930.1 or ODQ71233.1 or ODQ74278.1 | -
y000533: hexokinase (D-fructose:ATP) | ATP + D-fructose -> ADP + D-fructose 6-phosphate + H+ | cytoplasm | 2.7.1.1 | ODQ72957.1 or ODQ76220.1 | -
y000467: glucose-6-phosphate isomerase | D-glucose 6-phosphate <-> D-fructose 6-phosphate | cytoplasm | 5.3.1.9 | ODQ75626.1 | -
y000535: hexokinase (D-mannose:ATP) | ATP + D-mannose -> ADP + D-mannose 6-phosphate + H+ | cytoplasm | 2.7.1.1 | ODQ72957.1 or ODQ76220.1 | -
y000907: phosphopentomutase | alpha-D-ribose 1-phosphate <-> ribose-5-phosphate | cytoplasm | 5.4.2.2, 5.4.2.7 | ODQ72706.1 or ODQ73134.1 | -
y001024: sucrose hydrolyzing enxyme | H2O + sucrose -> D-fructose + D-glucose | extracellular | 3.2.1.26 | ODQ68944.1 or ODQ69462.1 or ODQ71402.1 or ODQ71405.1 or ODQ71430.1 or ODQ76778.1 | -
y300056: cellobiose glucohydrolase | H2O + cellobiose -> 2 D-glucose | cytoplasm | 3.2.1.21 | ODQ68881.1 or ODQ69195.1 or ODQ73391.1 or ODQ75284.1 or ODQ71049.1 or ODQ76196.1 or ODQ71049.1 or ODQ76196.1 | -
y000534: hexokinase (D-glucose:ATP) | ATP + D-glucose -> ADP + D-glucose 6-phosphate + H+ | cytoplasm | 2.7.1.1, 2.7.1.2 | ODQ72957.1 or ODQ76220.1 or ODQ72957.1 or ODQ76220.1 | -
y000195: alpha,alpha-trehalose-phosphate synthase (UDP-forming) | D-glucose 6-phosphate + UDP-D-glucose -> alpha,alpha-trehalose 6-phosphate + H+ + UDP | cytoplasm | 2.4.1.15, 3.1.3.12 | ODQ72634.1 or ODQ73643.1 or (ODQ74496.1 and ODQ72634.1) or ODQ73643.1 or (ODQ74496.1 and ODQ72634.1) | -
y001051: trehalose-phosphatase | alpha,alpha-trehalose 6-phosphate + H2O -> phosphate + trehalose | cytoplasm | 2.4.1.15, 3.1.3.12 | ODQ72634.1 or ODQ73643.1 or (ODQ74496.1 and ODQ72634.1) or ODQ73643.1 or (ODQ74496.1 and ODQ72634.1) | -
y000194: alpha,alpha-trehalase | H2O + trehalose -> 2 D-glucose | cytoplasm | 3.2.1.28 | ODQ71629.1 | -
y000888: phosphoglucomutase | D-glucose 6-phosphate <-> D-glucose 1-phosphate | cytoplasm | 5.4.2.2 | ODQ72706.1 | -
y001084: UTP-glucose-1-phosphate uridylyltransferase | D-glucose 1-phosphate + H+ + UTP <-> diphosphate + UDP-D-glucose | cytoplasm | 2.7.7.9 | ODQ75666.1 | -
y000005: 1,3-beta-glucan synthase | UDP-D-glucose [cytoplasm] -> (1-3)-beta-D-glucan [cell envelope] + H+ [cytoplasm] + UDP [cytoplasm] | several | 2.4.1.34 | ODQ71533.1 or ODQ71533.1 | -
y000510: glycogen (starch) synthase | H2O + UDP-D-glucose -> glycogen + H+ + UDP | cytoplasm | 2.4.1.11, 2.4.1.186 | ODQ75417.1 and ODQ70914.1 | -
y000463: glucan 1,4-alpha-glucosidase | glycogen + H2O -> D-glucose | cytoplasm | 2.4.1.25, 3.2.1.33 | ODQ71169.1 | -
y000511: glycogen phosphorylase | glycogen + phosphate -> D-glucose 1-phosphate | cytoplasm | 2.4.1.1 | ODQ76379.1 | -

Genes: ODQ71533.1, ODQ72235.1, ODQ71629.1, ODQ72634.1, ODQ73643.1, ODQ74496.1, ODQ70880.1, ODQ74257.1, ODQ74258.1, ODQ75930.1, ODQ71233.1, ODQ74278.1, ODQ71169.1, ODQ75626.1, ODQ75417.1, ODQ70914.1, ODQ76379.1, ODQ72957.1, ODQ76220.1, ODQ72706.1, ODQ73134.1, ODQ68944.1, ODQ69462.1, ODQ71402.1, ODQ71405.1, ODQ71430.1, ODQ76778.1, ODQ75666.1, ODQ68881.1, ODQ69195.1, ODQ73391.1, ODQ75284.1, ODQ71049.1, ODQ76196.1